Gut microbiome atlas model msp_0198: D-Alanine metabolism
Organism: Coprobacter secundus == Gabonia massiliensis (metagenomic species pangenome msp_0198)
3 reactions.
The model file names no subsystems; reactions are grouped by the subsystem or pathway that their identifiers have in BiGG, VMH, KEGG or MetaCyc, so a group may be only a fragment of its pathway.

- L-Alanine <-> D-Alanine in the cytosol. L-Alanine racemase (EC 5.1.1.1), no gene assigned.
- ATP + 2 D-Alanine -> ADP + Phosphate + H+ + Ala-Ala in the cytosol. D-AlanineD-Alanine ligase (ADP-forming) (EC 6.3.2.4), no gene assigned.
- ATP + D-Alanine + (Ribitol phosphate)n <-> PPi + AMP + O-D-Alanyl-poly(ribitol phosphate) in the cytosol. D-Alanine:poly(ribitol phosphate) ligase (AMP-forming) (EC 6.1.1.13), no gene assigned.